One subsystem of AGORA 1.03 Ruminococcus gnavus ATCC 29149, a genome-scale metabolic model of Ruminococcus gnavus ATCC 29149: 125 reactions and 117 genes.

1. S-Propane-1,2-diol facilitated transport
   (S)-propane-1,2-diol [extracellular space] ⇌ (S)-propane-1,2-diol [cytosol]

2. Acetaldehyde Reversible Transport
   acetaldehyde [extracellular space] ⇌ acetaldehyde [cytosol]

3. N-acetylgalactosamine reversible transport via proton symport
   N-acetyl-D-galactosamine [extracellular space] + H+ [extracellular space] ⇌ N-acetyl-D-galactosamine [cytosol] + H+ [cytosol]

4. acgam[c] transport via proton symport
   N-acetyl-D-glucosamine [extracellular space] + H+ [extracellular space] ⇌ N-acetyl-D-glucosamine [cytosol] + H+ [cytosol]

5. N-Acetyl-D-glucosamine transport via PEP:Pyr PTS
   N-acetyl-D-glucosamine [extracellular space] + Phosphoenolpyruvate [cytosol] → N-acetyl-D-glucosamine 6-phosphate(2-) [cytosol] + pyruvate [cytosol]
   Genes: (411470.6.peg.2456 and 411470.6.peg.2649 and 411470.6.peg.293 and 411470.6.peg.294 and 411470.6.peg.3067) or (411470.6.peg.2456 and 411470.6.peg.2649 and 411470.6.peg.3067) or (411470.6.peg.2649 and 411470.6.peg.293 and 411470.6.peg.294) or (411470.6.peg.2649 and 411470.6.peg.293 and 411470.6.peg.3067) or (411470.6.peg.2649 and 411470.6.peg.3067)

6. N-acetylneuraminic acid uptake via ABC transporter
   N-acetylneuraminate [extracellular space] + ATP [cytosol] + H2O [cytosol] → N-acetylneuraminate [cytosol] + ADP [cytosol] + H+ [cytosol] + phosphate [cytosol]

7. Acetate Reversible Transport via Proton Symport
   acetate [extracellular space] + H+ [extracellular space] ⇌ acetate [cytosol] + H+ [cytosol]

8. L-alanyl-L-aspartate transport via ABC system
   L-alanyl-L-aspartate [extracellular space] + ATP [cytosol] + H2O [cytosol] → ADP [cytosol] + L-alanyl-L-aspartate [cytosol] + H+ [cytosol] + phosphate [cytosol]
   Genes: (411470.6.peg.2875 and 411470.6.peg.2876 and 411470.6.peg.2877) or (411470.6.peg.3006 and 411470.6.peg.3007 and 411470.6.peg.3008 and 411470.6.peg.3010)

9. L-alanyl-L-glutamine transport via ABC system
   L-alanyl-L-glutamine [extracellular space] + ATP [cytosol] + H2O [cytosol] → ADP [cytosol] + L-alanyl-L-glutamine [cytosol] + H+ [cytosol] + phosphate [cytosol]
   Genes: (411470.6.peg.2875 and 411470.6.peg.2876 and 411470.6.peg.2877) or (411470.6.peg.3006 and 411470.6.peg.3007 and 411470.6.peg.3008 and 411470.6.peg.3010)

10. L-alanyl-L-glutamate transport via ABC system
   L-alanyl-L-glutamate [extracellular space] + ATP [cytosol] + H2O [cytosol] → ADP [cytosol] + L-alanyl-L-glutamate [cytosol] + H+ [cytosol] + phosphate [cytosol]
   Genes: (411470.6.peg.2875 and 411470.6.peg.2876 and 411470.6.peg.2877) or (411470.6.peg.3006 and 411470.6.peg.3007 and 411470.6.peg.3008 and 411470.6.peg.3010)

11. L-alanylglycine transport via ABC system
   L-alanylglycine [extracellular space] + ATP [cytosol] + H2O [cytosol] → ADP [cytosol] + L-alanylglycine [cytosol] + H+ [cytosol] + phosphate [cytosol]
   Genes: (411470.6.peg.2875 and 411470.6.peg.2876 and 411470.6.peg.2877) or (411470.6.peg.3006 and 411470.6.peg.3007 and 411470.6.peg.3008 and 411470.6.peg.3010)

12. L-alanyl-L-histidine transport via ABC system
   L-alanyl-L-histidine [extracellular space] + ATP [cytosol] + H2O [cytosol] → ADP [cytosol] + L-alanyl-L-histidine [cytosol] + H+ [cytosol] + phosphate [cytosol]
   Genes: (411470.6.peg.2875 and 411470.6.peg.2876 and 411470.6.peg.2877) or (411470.6.peg.3006 and 411470.6.peg.3007 and 411470.6.peg.3008 and 411470.6.peg.3010)

13. L-alanyl-L-leucine transport via ABC system
   L-alanyl-L-leucine [extracellular space] + ATP [cytosol] + H2O [cytosol] → ADP [cytosol] + L-alanyl-L-leucine [cytosol] + H+ [cytosol] + phosphate [cytosol]
   Genes: (411470.6.peg.2875 and 411470.6.peg.2876 and 411470.6.peg.2877) or (411470.6.peg.3006 and 411470.6.peg.3007 and 411470.6.peg.3008 and 411470.6.peg.3010)

14. L-alanyl-L-threonine transport via ABC system
   L-alanyl-L-threonine [extracellular space] + ATP [cytosol] + H2O [cytosol] → ADP [cytosol] + L-alanyl-L-threonine [cytosol] + H+ [cytosol] + phosphate [cytosol]
   Genes: (411470.6.peg.2875 and 411470.6.peg.2876 and 411470.6.peg.2877) or (411470.6.peg.3006 and 411470.6.peg.3007 and 411470.6.peg.3008 and 411470.6.peg.3010)

15. L-Alanine Reversible Transport via Proton Symport
   L-alanine [extracellular space] + H+ [extracellular space] ⇌ L-alanine [cytosol] + H+ [cytosol]

16. arbutin transport via PEP:Pyr PTS
   Arbutin [extracellular space] + Phosphoenolpyruvate [cytosol] → Arbutin 6-phosphate [cytosol] + pyruvate [cytosol]
   Genes: 411470.6.peg.2135 or 411470.6.peg.2135 or 411470.6.peg.2135 or 411470.6.peg.2251 or 411470.6.peg.2251 or 411470.6.peg.2251 or 411470.6.peg.2279 or 411470.6.peg.2279 or 411470.6.peg.2279 or (411470.6.peg.2367 and 411470.6.peg.2368) or 411470.6.peg.2648 or 411470.6.peg.2648 or 411470.6.peg.2648 or 411470.6.peg.719 or 411470.6.peg.719 or 411470.6.peg.719 or 411470.6.peg.919 or 411470.6.peg.919 or 411470.6.peg.919

17. L-arabinose transport via ABC system, EC 3.6.3.17
   L-arabinose [extracellular space] + ATP [cytosol] + H2O [cytosol] → ADP [cytosol] + L-arabinose [cytosol] + H+ [cytosol] + phosphate [cytosol]
   Genes: (411470.6.peg.2390 and 411470.6.peg.2391 and 411470.6.peg.3139 and 411470.6.peg.3330 and 411470.6.peg.3335) or 411470.6.peg.2637 or (411470.6.peg.3136 and 411470.6.peg.3138 and 411470.6.peg.3139)

18. L-asparagine reversible transport via proton symport
   L-asparagine [extracellular space] + H+ [extracellular space] ⇌ L-asparagine [cytosol] + H+ [cytosol]

19. L-aspartate reversible transport via proton symport
   L-aspartate(1-) [extracellular space] + H+ [extracellular space] ⇌ L-aspartate(1-) [cytosol] + H+ [cytosol]

20. Biotin transport via ABC system
   ATP [cytosol] + Biotin [extracellular space] + H2O [cytosol] → ADP [cytosol] + Biotin [cytosol] + H+ [cytosol] + phosphate [cytosol]
   Genes: 411470.6.peg.1347

21. Butyrate Transport via Proton Symport, Reversible
   butyrate [extracellular space] + H+ [extracellular space] ⇌ butyrate [cytosol] + H+ [cytosol]

22. calcium transport via ABC system, EC 3.6.3, 3.6.3.8
   ATP [cytosol] + calcium(2+) [extracellular space] + H2O [cytosol] → ADP [cytosol] + calcium(2+) [cytosol] + H+ [cytosol] + phosphate [cytosol]

23. cadmium transport out via ABC system, EC 3.6.3.3, 3.6.3.46
   ATP [cytosol] + Cadmium [cytosol] + H2O [cytosol] → ADP [cytosol] + Cadmium [extracellular space] + H+ [cytosol] + phosphate [cytosol]
   Genes: 411470.6.peg.3174 or 411470.6.peg.3185 or 411470.6.peg.780 or (411470.6.peg.842 and 411470.6.peg.844)

24. L-cysteinylglycine transport via ABC system
   ATP [cytosol] + L-cysteinylglycine [extracellular space] + H2O [cytosol] → ADP [cytosol] + L-cysteinylglycine [cytosol] + H+ [cytosol] + phosphate [cytosol]
   Genes: (411470.6.peg.2875 and 411470.6.peg.2876 and 411470.6.peg.2877) or (411470.6.peg.3006 and 411470.6.peg.3007 and 411470.6.peg.3008 and 411470.6.peg.3010)

25. CO2 Transporter via Diffusion
   CO2 [extracellular space] ⇌ CO2 [cytosol]

26. cobalt transport in/out via permease (no H+)
   Co2+ [cytosol] ⇌ Co2+ [extracellular space]
   Genes: 411470.6.peg.1869

27. chromate transport out via proton antiport
   chromate [cytosol] + H+ [extracellular space] ⇌ chromate [extracellular space] + H+ [cytosol]
   Genes: 411470.6.peg.1045

28. L-cysteine reversible transport via proton symport
   L-cysteine [extracellular space] + H+ [extracellular space] ⇌ L-cysteine [cytosol] + H+ [cytosol]

29. M-diaminopimelic acid ABC transport
   meso-2,6-Diaminoheptanedioate [extracellular space] + ATP [cytosol] + H2O [cytosol] → meso-2,6-Diaminoheptanedioate [cytosol] + ADP [cytosol] + H+ [cytosol] + phosphate [cytosol]

30. Fatty acid (dodecanoate) transport via facilitated irreversible diffusion
   laurate [extracellular space] ⇌ laurate [cytosol]

31. Dextrin uptake via ABC transporter
   ATP [cytosol] + Dextrin [extracellular space] + H2O [cytosol] → ADP [cytosol] + Dextrin [cytosol] + H+ [cytosol] + phosphate [cytosol]

32. Deoxyribose transport via ABC system
   ATP [cytosol] + 2-deoxy-D-ribose [extracellular space] + H2O [cytosol] → ADP [cytosol] + 2-deoxy-D-ribose [cytosol] + H+ [cytosol] + phosphate [cytosol]
   Genes: (411470.6.peg.1531 and 411470.6.peg.1532 and 411470.6.peg.1533 and 411470.6.peg.1534) or (411470.6.peg.1531 and 411470.6.peg.1532 and 411470.6.peg.1533 and 411470.6.peg.1534 and 411470.6.peg.898 and 411470.6.peg.925)

33. D-Lactate Transport via Proton Symport
   H+ [extracellular space] + (R)-lactate [extracellular space] ⇌ H+ [cytosol] + (R)-lactate [cytosol]

34. Ethanol Reversible Transport
   ethanol [extracellular space] ⇌ ethanol [cytosol]

35. iron (II) transport via ABC system
   ATP [cytosol] + Fe2+ [extracellular space] + H2O [cytosol] → ADP [cytosol] + Fe2+ [cytosol] + H+ [cytosol] + phosphate [cytosol]
   Genes: 411470.6.peg.3188 or 411470.6.peg.767

36. iron (III) transport via ABC system, EC 3.6.3.30
   ATP [cytosol] + Fe3+ [extracellular space] + H2O [cytosol] → ADP [cytosol] + Fe3+ [cytosol] + H+ [cytosol] + phosphate [cytosol]

37. Ferrichrome transport via ABC module
   ATP [cytosol] + Ferrichrome [extracellular space] + H2O [cytosol] → ADP [cytosol] + Ferrichrome [cytosol] + H+ [cytosol] + phosphate [cytosol]
   Genes: 411470.6.peg.333 and 411470.6.peg.335

38. formate transport in via proton symport
   Formate [extracellular space] + H+ [extracellular space] ⇌ Formate [cytosol] + H+ [cytosol]

39. D-fructose transport via PEP:Pyr PTS
   D-Fructose [extracellular space] + Phosphoenolpyruvate [cytosol] → D-Fructose 1-phosphate [cytosol] + pyruvate [cytosol]
   Genes: (411470.6.peg.1482 and 411470.6.peg.1483) or (411470.6.peg.1482 and 411470.6.peg.1483) or (411470.6.peg.1482 and 411470.6.peg.1483)

40. fumarate reversible transport via symport
   Fumarate [extracellular space] + H+ [extracellular space] ⇌ Fumarate [cytosol] + H+ [cytosol]
   Genes: 411470.6.peg.863 or 411470.6.peg.872

41. D-galactose transport via ABC system, EC 3.6.3.17
   ATP [cytosol] + D-Galactose [extracellular space] + H2O [cytosol] → ADP [cytosol] + D-Galactose [cytosol] + H+ [cytosol] + phosphate [cytosol]

42. D-glucose transport via ABC system, EC 3.6.3.17
   ATP [cytosol] + D-glucose [extracellular space] + H2O [cytosol] → ADP [cytosol] + D-glucose [cytosol] + H+ [cytosol] + phosphate [cytosol]
   Genes: (411470.6.peg.2390 and 411470.6.peg.2391 and 411470.6.peg.3139 and 411470.6.peg.3330 and 411470.6.peg.3335) or 411470.6.peg.2637 or (411470.6.peg.3136 and 411470.6.peg.3138 and 411470.6.peg.3139)

43. D-glucose transport via PEP:Pyr PTS
   D-glucose [extracellular space] + Phosphoenolpyruvate [cytosol] → D-Glucose 6-phosphate [cytosol] + pyruvate [cytosol]
   Genes: 411470.6.peg.1750 or (411470.6.peg.1750 and 411470.6.peg.2456 and 411470.6.peg.293 and 411470.6.peg.294 and 411470.6.peg.3067) or (411470.6.peg.1750 and 411470.6.peg.2456 and 411470.6.peg.293 and 411470.6.peg.3067) or (411470.6.peg.1750 and 411470.6.peg.2456 and 411470.6.peg.3067) or (411470.6.peg.1750 and 411470.6.peg.2456 and 411470.6.peg.3067) or (411470.6.peg.1750 and 411470.6.peg.293 and 411470.6.peg.294) or (411470.6.peg.1750 and 411470.6.peg.293 and 411470.6.peg.294 and 411470.6.peg.3067) or (411470.6.peg.1750 and 411470.6.peg.293 and 411470.6.peg.3067) or (411470.6.peg.1750 and 411470.6.peg.293 and 411470.6.peg.3067) or (411470.6.peg.1750 and 411470.6.peg.3067) or (411470.6.peg.1750 and 411470.6.peg.3067) or (411470.6.peg.1750 and 411470.6.peg.3067)

44. L-glutamine reversible transport via proton symport
   L-glutamine [extracellular space] + H+ [extracellular space] ⇌ L-glutamine [cytosol] + H+ [cytosol]

45. L-glutamate transport via proton symport, reversible
   L-glutamate(1-) [extracellular space] + H+ [extracellular space] ⇌ L-glutamate(1-) [cytosol] + H+ [cytosol]
   Genes: 411470.6.peg.1872

46. Glycyl-L-asparagine transport via ABC system
   ATP [cytosol] + Glycyl-L-asparagine [extracellular space] + H2O [cytosol] → ADP [cytosol] + Glycyl-L-asparagine [cytosol] + H+ [cytosol] + phosphate [cytosol]
   Genes: (411470.6.peg.2875 and 411470.6.peg.2876 and 411470.6.peg.2877) or (411470.6.peg.3006 and 411470.6.peg.3007 and 411470.6.peg.3008 and 411470.6.peg.3010)

47. Glycyl-L-aspartate transport via ABC system
   ATP [cytosol] + Glycyl-L-aspartate [extracellular space] + H2O [cytosol] → ADP [cytosol] + Glycyl-L-aspartate [cytosol] + H+ [cytosol] + phosphate [cytosol]
   Genes: (411470.6.peg.2875 and 411470.6.peg.2876 and 411470.6.peg.2877) or (411470.6.peg.3006 and 411470.6.peg.3007 and 411470.6.peg.3008 and 411470.6.peg.3010)

48. Glycine betaine transport via ABC system
   ATP [cytosol] + glycine betaine [extracellular space] + H2O [cytosol] → ADP [cytosol] + glycine betaine [cytosol] + H+ [cytosol] + phosphate [cytosol]
   Genes: 411470.6.peg.796

49. sn-Glycerol 3-phosphate transport via ABC system, EC 3.6.3.20
   ATP [cytosol] + Glycerol 3-phosphate [extracellular space] + H2O [cytosol] → ADP [cytosol] + Glycerol 3-phosphate [cytosol] + H+ [cytosol] + phosphate [cytosol]
   Genes: 411470.6.peg.3327

50. Gly-Cys ABC transporter
   ATP [cytosol] + Gly-Cys [extracellular space] + H2O [cytosol] → ADP [cytosol] + Gly-Cys [cytosol] + H+ [cytosol] + phosphate [cytosol]
   Genes: (411470.6.peg.2875 and 411470.6.peg.2876 and 411470.6.peg.2877) or (411470.6.peg.3006 and 411470.6.peg.3007 and 411470.6.peg.3008 and 411470.6.peg.3010)

51. Glycyl-L-glutamine transport via ABC system
   ATP [cytosol] + Glycyl-L-glutamine [extracellular space] + H2O [cytosol] → ADP [cytosol] + Glycyl-L-glutamine [cytosol] + H+ [cytosol] + phosphate [cytosol]
   Genes: (411470.6.peg.2875 and 411470.6.peg.2876 and 411470.6.peg.2877) or (411470.6.peg.3006 and 411470.6.peg.3007 and 411470.6.peg.3008 and 411470.6.peg.3010)

52. Glycyl-L-glutamate transport via ABC system
   ATP [cytosol] + Glycyl-L-glutamate [extracellular space] + H2O [cytosol] → ADP [cytosol] + Glycyl-L-glutamate [cytosol] + H+ [cytosol] + phosphate [cytosol]
   Genes: (411470.6.peg.2875 and 411470.6.peg.2876 and 411470.6.peg.2877) or (411470.6.peg.3006 and 411470.6.peg.3007 and 411470.6.peg.3008 and 411470.6.peg.3010)

53. Transport of Glycylleucine by the Apical Pept1 Amino Acid Transporters
   Glycylleucine [extracellular space] + H+ [extracellular space] → Glycylleucine [cytosol] + H+ [cytosol]
   Genes: (411470.6.peg.2875 and 411470.6.peg.2876 and 411470.6.peg.2877) or (411470.6.peg.3006 and 411470.6.peg.3007 and 411470.6.peg.3008 and 411470.6.peg.3010)

54. Glycyl-L-methionine transport via ABC system
   ATP [cytosol] + Glycyl-L-methionine [extracellular space] + H2O [cytosol] → ADP [cytosol] + Glycyl-L-methionine [cytosol] + H+ [cytosol] + phosphate [cytosol]
   Genes: (411470.6.peg.2875 and 411470.6.peg.2876 and 411470.6.peg.2877) or (411470.6.peg.3006 and 411470.6.peg.3007 and 411470.6.peg.3008 and 411470.6.peg.3010)

55. Glycyl-L-phenylalanine transport via ABC system
   ATP [cytosol] + Glycylphenylalanine [extracellular space] + H2O [cytosol] → ADP [cytosol] + Glycylphenylalanine [cytosol] + H+ [cytosol] + phosphate [cytosol]
   Genes: (411470.6.peg.2875 and 411470.6.peg.2876 and 411470.6.peg.2877) or (411470.6.peg.3006 and 411470.6.peg.3007 and 411470.6.peg.3008 and 411470.6.peg.3010)

56. Glycyl-L-proline transport via ABC system
   ATP [cytosol] + Glycylproline [extracellular space] + H2O [cytosol] → ADP [cytosol] + Glycylproline [cytosol] + H+ [cytosol] + phosphate [cytosol]
   Genes: (411470.6.peg.2875 and 411470.6.peg.2876 and 411470.6.peg.2877) or (411470.6.peg.3006 and 411470.6.peg.3007 and 411470.6.peg.3008 and 411470.6.peg.3010)

57. Glycyl-L-tyrosine transport via ABC system
   ATP [cytosol] + Glycyl-L-tyrosine [extracellular space] + H2O [cytosol] → ADP [cytosol] + Glycyl-L-tyrosine [cytosol] + H+ [cytosol] + phosphate [cytosol]
   Genes: (411470.6.peg.2875 and 411470.6.peg.2876 and 411470.6.peg.2877) or (411470.6.peg.3006 and 411470.6.peg.3007 and 411470.6.peg.3008 and 411470.6.peg.3010)

58. Glycine Reversible Transport via Proton Symport
   Glycine [extracellular space] + H+ [extracellular space] ⇌ Glycine [cytosol] + H+ [cytosol]

59. H2O Transport via Diffusion
   H2O [extracellular space] ⇌ H2O [cytosol]

60. Mercury (Hg+2) ABC transporter
   ATP [cytosol] + H2O [cytosol] + Hg2+ [cytosol] → ADP [cytosol] + H+ [cytosol] + Hg2+ [extracellular space] + phosphate [cytosol]
   Genes: 411470.6.peg.3174 or 411470.6.peg.3185 or 411470.6.peg.780 or (411470.6.peg.842 and 411470.6.peg.844)

61. L-histidine transport via ABC system, EC 3.6.3.21
   ATP [cytosol] + H2O [cytosol] + L-histidine [extracellular space] → ADP [cytosol] + H+ [cytosol] + L-histidine [cytosol] + phosphate [cytosol]
   Genes: 411470.6.peg.246

62. Hypoxanthine Transport
   Hypoxanthine [extracellular space] ⇌ Hypoxanthine [cytosol]
   Genes: 411470.6.peg.1628

63. L-leucine reversible transport via proton symport
   H+ [extracellular space] + L-leucine [extracellular space] ⇌ H+ [cytosol] + L-leucine [cytosol]

64. L-lysine reversible transport via proton symport
   H+ [extracellular space] + L-lysinium(1+) [extracellular space] ⇌ H+ [cytosol] + L-lysinium(1+) [cytosol]

65. maltohexaose transport via ABC system
   ATP [cytosol] + H2O [cytosol] + Maltohexaose [extracellular space] → ADP [cytosol] + H+ [cytosol] + Maltohexaose [cytosol] + phosphate [cytosol]
   Genes: 411470.6.peg.1098 or (411470.6.peg.1447 and 411470.6.peg.1448 and 411470.6.peg.1449) or 411470.6.peg.2361 or (411470.6.peg.2991 and 411470.6.peg.2993) or 411470.6.peg.3335

66. Maltotriose transport via ABC system, EC 3.6.3
   ATP [cytosol] + H2O [cytosol] + maltotriose [extracellular space] → ADP [cytosol] + H+ [cytosol] + maltotriose [cytosol] + phosphate [cytosol]
   Genes: (411470.6.peg.1098 and 411470.6.peg.1447 and 411470.6.peg.1448 and 411470.6.peg.1449 and 411470.6.peg.2361 and 411470.6.peg.3335) or (411470.6.peg.1449 and 411470.6.peg.2991 and 411470.6.peg.2993 and 411470.6.peg.3335)

67. maltose transport via ABC system, EC 3.6.3.19
   ATP [cytosol] + H2O [cytosol] + Maltose [extracellular space] → ADP [cytosol] + H+ [cytosol] + Maltose [cytosol] + phosphate [cytosol]
   Genes: (411470.6.peg.1098 and 411470.6.peg.1449 and 411470.6.peg.2390 and 411470.6.peg.2391 and 411470.6.peg.3139 and 411470.6.peg.3330 and 411470.6.peg.3335) or (411470.6.peg.1447 and 411470.6.peg.1448 and 411470.6.peg.1449 and 411470.6.peg.2361) or (411470.6.peg.1449 and 411470.6.peg.2991 and 411470.6.peg.2993) or 411470.6.peg.2637 or (411470.6.peg.3136 and 411470.6.peg.3138 and 411470.6.peg.3139) or 411470.6.peg.3335

68. mannotriose transport via ABC transporter
   ATP [cytosol] + H2O [cytosol] + mannotriose (beta-1,4) [extracellular space] → ADP [cytosol] + H+ [cytosol] + mannotriose (beta-1,4) [cytosol] + phosphate [cytosol]

69. D-mannose transport via PEP:Pyr PTS
   D-Mannose [extracellular space] + Phosphoenolpyruvate [cytosol] → D-Mannose 6-phosphate [cytosol] + pyruvate [cytosol]
   Genes: (411470.6.peg.1335 and 411470.6.peg.1336 and 411470.6.peg.1337 and 411470.6.peg.1338 and 411470.6.peg.2451 and 411470.6.peg.2452 and 411470.6.peg.2453 and 411470.6.peg.2456 and 411470.6.peg.293 and 411470.6.peg.294 and 411470.6.peg.3067) or (411470.6.peg.1335 and 411470.6.peg.1336 and 411470.6.peg.1337 and 411470.6.peg.293 and 411470.6.peg.294) or (411470.6.peg.1335 and 411470.6.peg.1336 and 411470.6.peg.1337 and 411470.6.peg.293 and 411470.6.peg.3067) or (411470.6.peg.1335 and 411470.6.peg.1336 and 411470.6.peg.1337 and 411470.6.peg.3067)

70. Melibiose transport in via symport, reversible
   H+ [extracellular space] + Melibiose [extracellular space] ⇌ H+ [cytosol] + Melibiose [cytosol]
   Genes: 411470.6.peg.2743 or 411470.6.peg.838

71. L-methionyl-L-alanine transport via ABC system
   ATP [cytosol] + H2O [cytosol] + L-methionyl-L-alanine [extracellular space] → ADP [cytosol] + H+ [cytosol] + L-methionyl-L-alanine [cytosol] + phosphate [cytosol]
   Genes: (411470.6.peg.2875 and 411470.6.peg.2876 and 411470.6.peg.2877) or (411470.6.peg.3006 and 411470.6.peg.3007 and 411470.6.peg.3008 and 411470.6.peg.3010)

72. D-methionine transport via ABC system
   ATP [cytosol] + H2O [cytosol] + D-Methionine [extracellular space] → ADP [cytosol] + H+ [cytosol] + D-Methionine [cytosol] + phosphate [cytosol]
   Genes: 411470.6.peg.732 and 411470.6.peg.733

73. L-methionine S-oxide transport via ABC system
   ATP [cytosol] + H2O [cytosol] + L-Methionine Sulfoxide [extracellular space] → ADP [cytosol] + H+ [cytosol] + L-Methionine Sulfoxide [cytosol] + phosphate [cytosol]
   Genes: 411470.6.peg.732 and 411470.6.peg.733

74. L-methionine R-oxide transport via ABC system
   ATP [cytosol] + H2O [cytosol] + L-methionine-R-sulfoxide [extracellular space] → ADP [cytosol] + H+ [cytosol] + L-methionine-R-sulfoxide [cytosol] + phosphate [cytosol]
   Genes: 411470.6.peg.732 and 411470.6.peg.733

75. L-methionine transport via ABC system
   ATP [cytosol] + H2O [cytosol] + L-methionine [extracellular space] → ADP [cytosol] + H+ [cytosol] + L-methionine [cytosol] + phosphate [cytosol]
   Genes: 411470.6.peg.732 and 411470.6.peg.733

76. manganese transport in via proton symport
   H+ [extracellular space] + Mn2+ [extracellular space] → H+ [cytosol] + Mn2+ [cytosol]
   Genes: 411470.6.peg.794

77. Nicotinic acid transport by proton symport reversible
   H+ [cytosol] + Nicotinate [cytosol] ⇌ H+ [extracellular space] + Nicotinate [extracellular space]

78. Sodium Proton Antiporter (H:Na Is 1:1)
   H+ [extracellular space] + Sodium [cytosol] ⇌ H+ [cytosol] + Sodium [extracellular space]
   Genes: 411470.6.peg.1033 or 411470.6.peg.1033 or 411470.6.peg.1082 or 411470.6.peg.1082

79. Transport of Ammonium ion
   Ammonium [extracellular space] ⇌ Ammonium [cytosol]
   Genes: 411470.6.peg.2902

80. NMN permease
   NMN [extracellular space] → NMN [cytosol]
   Genes: 411470.6.peg.1859

81. O2 Transport (Diffusion)
   O2 [extracellular space] ⇌ O2 [cytosol]

82. Lead (Pb+2) ABC transporter
   ATP [cytosol] + H2O [cytosol] + Lead [cytosol] → ADP [cytosol] + H+ [cytosol] + Lead [extracellular space] + phosphate [cytosol]
   Genes: 411470.6.peg.3174 or 411470.6.peg.3185 or 411470.6.peg.780 or (411470.6.peg.842 and 411470.6.peg.844)

83. L-phenylalanine reversible transport via proton symport
   H+ [extracellular space] + L-phenylalanine [extracellular space] ⇌ H+ [cytosol] + L-phenylalanine [cytosol]

84. phosphate transport via ABC system, EC 3.6.3.27
   ATP [cytosol] + H2O [cytosol] + phosphate [extracellular space] → ADP [cytosol] + H+ [cytosol] + 2 phosphate [cytosol]
   Genes: 411470.6.peg.951 and 411470.6.peg.952 and 411470.6.peg.953 and 411470.6.peg.954

85. Transport of Orthophosphate
   H+ [extracellular space] + phosphate [extracellular space] ⇌ H+ [cytosol] + phosphate [cytosol]
   Genes: 411470.6.peg.2972

86. PIt7ir
   3 Sodium [extracellular space] + phosphate [extracellular space] → 3 Sodium [cytosol] + phosphate [cytosol]
   Genes: 411470.6.peg.2963 or 411470.6.peg.950

87. Pantothenate sodium symporter
   Sodium [extracellular space] + (R)-Pantothenate [extracellular space] → Sodium [cytosol] + (R)-Pantothenate [cytosol]

88. Propionate transport via proton symport reversible
   H+ [cytosol] + propionate [cytosol] ⇌ H+ [extracellular space] + propionate [extracellular space]

89. Diphosphate export via proton symport
   H+ [cytosol] + Diphosphate [cytosol] → H+ [extracellular space] + Diphosphate [extracellular space]
   Genes: 411470.6.peg.2972

90. L-proline transport via ABC system
   ATP [cytosol] + H2O [cytosol] + L-proline [extracellular space] → ADP [cytosol] + H+ [cytosol] + phosphate [cytosol] + L-proline [cytosol]
   Genes: 411470.6.peg.796

91. Putrescine-ABC transport, EC 3.6.3.31
   ATP [cytosol] + H2O [cytosol] + Putrescine [extracellular space] → ADP [cytosol] + H+ [cytosol] + phosphate [cytosol] + Putrescine [cytosol]
   Genes: 411470.6.peg.503 and 411470.6.peg.504 and 411470.6.peg.505

92. Transport of Pyridoxamine via Diffusion
   Pyridoxamine [extracellular space] ⇌ Pyridoxamine [cytosol]
   Genes: 411470.6.peg.2675

93. Transport of Pyridoxine via Diffusion
   Pyridoxine [extracellular space] ⇌ Pyridoxine [cytosol]
   Genes: 411470.6.peg.2675

94. Transport of Pyridoxal
   Pyridoxal [extracellular space] ⇌ Pyridoxal [cytosol]
   Genes: 411470.6.peg.2675

95. raffinose transport via ABC system (import)
   ATP [cytosol] + H2O [cytosol] + Raffinose [extracellular space] → ADP [cytosol] + H+ [cytosol] + phosphate [cytosol] + Raffinose [cytosol]

96. riboflavin transport in via proton symport reversible
   H+ [extracellular space] + Riboflavin [extracellular space] ⇌ H+ [cytosol] + Riboflavin [cytosol]
   Genes: 411470.6.peg.2590

97. salicin transport via PEP:Pyr PTS
   Phosphoenolpyruvate [cytosol] + Salicin [extracellular space] → pyruvate [cytosol] + Salicin 6-phosphate [cytosol]
   Genes: 411470.6.peg.2135 or 411470.6.peg.2135 or 411470.6.peg.2135 or 411470.6.peg.2251 or 411470.6.peg.2251 or 411470.6.peg.2251 or 411470.6.peg.2279 or 411470.6.peg.2279 or 411470.6.peg.2279 or (411470.6.peg.2367 and 411470.6.peg.2368) or 411470.6.peg.2648 or 411470.6.peg.2648 or 411470.6.peg.2648 or 411470.6.peg.719 or 411470.6.peg.719 or 411470.6.peg.719 or 411470.6.peg.919 or 411470.6.peg.919 or 411470.6.peg.919

98. L-serine reversible transport via proton symport
   H+ [extracellular space] + L-serine [extracellular space] ⇌ H+ [cytosol] + L-serine [cytosol]

99. sulfate transport in via proton symport
   H+ [extracellular space] + sulfate [extracellular space] ⇌ H+ [cytosol] + sulfate [cytosol]

100. spermidine transport via ABC system, EC 3.6.3.31
   ATP [cytosol] + H2O [cytosol] + Spermidine [extracellular space] → ADP [cytosol] + H+ [cytosol] + phosphate [cytosol] + Spermidine [cytosol]
   Genes: 411470.6.peg.503 and 411470.6.peg.504 and 411470.6.peg.505

101. stachyose transport via ABC system (import)
   ATP [cytosol] + H2O [cytosol] + Stachyose [extracellular space] → ADP [cytosol] + H+ [cytosol] + phosphate [cytosol] + Stachyose [cytosol]

102. succinate transport via proton symport
   H+ [extracellular space] + Succinate [extracellular space] ⇌ H+ [cytosol] + Succinate [cytosol]

103. sucrose transport via PEP:Pyr PTS
   Phosphoenolpyruvate [cytosol] + Sucrose [extracellular space] → pyruvate [cytosol] + Sucrose 6-phosphate [cytosol]
   Genes: (411470.6.peg.1874 and 411470.6.peg.1875) or (411470.6.peg.1874 and 411470.6.peg.1875) or 411470.6.peg.705

104. L-threonine reversible transport via proton symport
   H+ [extracellular space] + L-threonine [extracellular space] ⇌ H+ [cytosol] + L-threonine [cytosol]

105. Tetradecanoate (Transport)
   tetradecanoate (n-C14:0) [extracellular space] ⇌ tetradecanoate (n-C14:0) [cytosol]

106. L-tyrosine reversible transport via proton symport
   H+ [extracellular space] + L-tyrosine [extracellular space] ⇌ H+ [cytosol] + L-tyrosine [cytosol]

107. uracil transport in via proton symport
   H+ [extracellular space] + uracil [extracellular space] → H+ [cytosol] + uracil [cytosol]
   Genes: 411470.6.peg.2083

108. Urea Transport via Facilitate Diffusion
   Urea [extracellular space] ⇌ Urea [cytosol]

109. xanthine transport in via proton symport
   H+ [extracellular space] + Xanthine [extracellular space] → H+ [cytosol] + Xanthine [cytosol]
   Genes: 411470.6.peg.1877 or 411470.6.peg.2857 or 411470.6.peg.439

110. D-xylose transport via ABC system
   ATP [cytosol] + H2O [cytosol] + aldehydo-D-xylose [extracellular space] → ADP [cytosol] + H+ [cytosol] + phosphate [cytosol] + aldehydo-D-xylose [cytosol]

111. D-Xylose Reversible Transport
   aldehydo-D-xylose [extracellular space] ⇌ aldehydo-D-xylose [cytosol]
   Genes: 411470.6.peg.1572

112. zinc transport via ABC system, EC 3.6.3.5
   ATP [cytosol] + H2O [cytosol] + Zinc [extracellular space] → ADP [cytosol] + H+ [cytosol] + phosphate [cytosol] + Zinc [cytosol]
   Genes: 411470.6.peg.2943 and 411470.6.peg.2944 and 411470.6.peg.2945

113. Major Facilitator (Mfs) Tcdb:2.A.18.6.3
   L-glutamate(1-) [extracellular space] + Sodium [extracellular space] → L-glutamate(1-) [cytosol] + Sodium [cytosol]
   Genes: 411470.6.peg.1872

114. Major Facilitator(MFS) TCDB:2.A.1.14.6
   Chloride [extracellular space] ⇌ Chloride [cytosol]
   Genes: 411470.6.peg.3154

115. Copper transport via ABC system, EC 3.6.3.4
   ATP [cytosol] + Cu2+ [extracellular space] + H2O [cytosol] → ADP [cytosol] + Cu2+ [cytosol] + H+ [cytosol] + phosphate [cytosol]
   Genes: 411470.6.peg.3174 or 411470.6.peg.3185 or 411470.6.peg.780 or (411470.6.peg.842 and 411470.6.peg.844)

116. Copper export via ATPase, EC 3.6.3, 3.6.3.4
   ATP [cytosol] + Cu2+ [cytosol] + H2O [cytosol] → ADP [cytosol] + Cu2+ [extracellular space] + H+ [cytosol] + phosphate [cytosol]
   Genes: 411470.6.peg.3174 or 411470.6.peg.3185 or 411470.6.peg.780 or (411470.6.peg.842 and 411470.6.peg.844)

117. H+/K+ Gastric/Non-Gastric P-ATPase And ABC ATPase, EC 3.6.3.10, 3.6.3.12
   ATP [cytosol] + H2O [cytosol] + potassium [extracellular space] → ADP [cytosol] + H+ [extracellular space] + potassium [cytosol] + phosphate [cytosol]
   Genes: 411470.6.peg.1737 and 411470.6.peg.1738 and 411470.6.peg.1739

118. potassium transport via uniport reversible (facilitated diffusion)
   potassium [extracellular space] ⇌ potassium [cytosol]
   Genes: 411470.6.peg.966

119. potassium proton antiporter irreversible
   H+ [extracellular space] + potassium [cytosol] → H+ [cytosol] + potassium [extracellular space]
   Genes: (411470.6.peg.2438 and 411470.6.peg.2439) or (411470.6.peg.2850 and 411470.6.peg.2851 and 411470.6.peg.2852) or (411470.6.peg.2973 and 411470.6.peg.2974)

120. magnesium transport via ABC system, EC 3.6.3.2
   ATP [cytosol] + H2O [cytosol] + magnesium [extracellular space] → ADP [cytosol] + H+ [cytosol] + magnesium [cytosol] + phosphate [cytosol]

121. magnesium transport in/out via permease (no H+)
   magnesium [cytosol] ⇌ magnesium [extracellular space]
   Genes: 411470.6.peg.1869 or 411470.6.peg.2517 or 411470.6.peg.3203

122. nitrite transport in via proton symport, reversible
   H+ [extracellular space] + Nitrite [extracellular space] ⇌ H+ [cytosol] + Nitrite [cytosol]
   Genes: 411470.6.peg.317

123. nitrate transport in via nitrite antiport
   Nitrite [cytosol] + Nitrate [extracellular space] → Nitrite [extracellular space] + Nitrate [cytosol]

124. D-ribose transport out via ABC system
   ATP [cytosol] + H2O [cytosol] + D-ribose [cytosol] → ADP [cytosol] + H+ [cytosol] + phosphate [cytosol] + D-ribose [extracellular space]
   Genes: (411470.6.peg.1531 and 411470.6.peg.1532 and 411470.6.peg.1533 and 411470.6.peg.1534) or (411470.6.peg.1531 and 411470.6.peg.1532 and 411470.6.peg.1533 and 411470.6.peg.1534 and 411470.6.peg.898 and 411470.6.peg.925)

125. D-ribose transport via ABC system, EC 3.6.3.17
   ATP [cytosol] + H2O [cytosol] + D-ribose [extracellular space] → ADP [cytosol] + H+ [cytosol] + phosphate [cytosol] + D-ribose [cytosol]
   Genes: (411470.6.peg.1531 and 411470.6.peg.1532 and 411470.6.peg.1533 and 411470.6.peg.1534) or (411470.6.peg.1531 and 411470.6.peg.1532 and 411470.6.peg.1533 and 411470.6.peg.1534 and 411470.6.peg.898 and 411470.6.peg.925)

Subsystem: Transport, extracellular